Thiamine metabolism in Caenorhabditis elegans
Subsystem of Caenorhabditis_elegans_metabolic_network_model_iCEL1273 (ImNotaGit/MTA), a genome-scale metabolic model of Caenorhabditis elegans. It holds 3 reactions and 1 gene.

1. ATP:thiamine diphosphotransferase (RC00619)
   ATP + Thiamin → AMP + H+ + Thiamine diphosphate  (cytosol)
   Genes: tpk-1

Boundary reactions, cytosol, leaves the system: Thiamine diphosphate.

Boundary reactions, mitochondria, leaves the system: Thiamine diphosphate.